One subsystem of 1916225.0 (lanl/friendlyNets), a genome-scale metabolic model of Candidatus Gastranaerophilales bacterium HUM_12: 15 reactions and 17 genes.
The model file names no subsystems; reactions are grouped by the subsystem or pathway that their identifiers have in BiGG, VMH, KEGG or MetaCyc, so a group may be only a fragment of its pathway.

- ATP + L-Aspartate <-> 4-Phospho-L-aspartate + ADP in the cytosol. ATP:L-aspartate 4-phosphotransferase (EC 2.7.2.4), encoded by DAB00388.1.
- NADPH + H+ + 4-Phospho-L-aspartate -> NADP + Phosphate + L-Aspartate4-semialdehyde in the cytosol. L-Aspartate-4-semialdehyde:NADP+ oxidoreductase (phosphorylating) (EC 1.2.1.11), encoded by DAB04126.1.
- L-Homoserine + NAD <-> NADH + H+ + L-Aspartate4-semialdehyde in the cytosol. L-Homoserine:NAD+ oxidoreductase (EC 1.1.1.3), encoded by DAB00669.1.
- NADP + L-Homoserine <-> NADPH + H+ + L-Aspartate4-semialdehyde in the cytosol. L-Homoserine:NADP+ oxidoreductase (EC 1.1.1.3), encoded by DAB00669.1.
- ATP + L-Homoserine -> O-Phospho-L-homoserine + ADP + H+ in the cytosol. ATP:L-homoserine O-phosphotransferase (EC 2.7.1.39), encoded by DAB01512.1.
- H2O + O-Phospho-L-homoserine -> Phosphate + L-Threonine in the cytosol. O-phospho-L-homoserine phosphate-lyase (adding water;L-threonine-forming) (EC 4.2.3.1, 4.2.99.2), encoded by DAB00667.1.
- Lipoylprotein + Glycine + H+ -> S-Aminomethyldihydrolipoylprotein + CO2 in the cytosol. glycine:lipoylprotein oxidoreductase (decarboxylating and acceptor-aminomethylating) (EC 1.4.4.2), encoded by DAB03975.1 or DAB04209.1.
- Tetrahydrofolate + S-Aminomethyldihydrolipoylprotein -> Dihydrolipolprotein + NH3 + 5-10-Methylenetetrahydrofolate in the cytosol. S-aminomethyldihydrolipoylprotein:(6S)-tetrahydrofolate aminomethyltransferase (ammonia-forming) (EC 2.1.2.10), encoded by DAB03976.1 and DAB03977.1.
- 5-10-Methylenetetrahydrofolate + H2O + Glycine <-> Tetrahydrofolate + L-Serine in the cytosol. 5,10-Methylenetetrahydrofolate:glycine hydroxymethyltransferase (EC 2.1.2.1), encoded by DAB02280.1.
- L-Serine -> NH3 + Pyruvate in the cytosol. L-serine ammonia-lyase (EC 4.2.1.13, 4.3.1.17, 4.3.1.19), encoded by DAB04191.1 and DAB04192.1.
- L-Serine + Homocysteine -> (2R)-2-azaniumyl-4-{[(2R)-2-azaniumyl-2-carboxylatoethyl]sulfanyl}butanoate + H2O in the cytosol. L-serine hydro-lyase (adding homocysteine; L-cystathionine-forming) (EC 4.2.1.22), no gene assigned.
- NAD + 3-Phosphoglycerate <-> 3-Phosphonooxypyruvate + NADH + H+ in the cytosol. 3-Phospho-D-glycerate:NAD+ 2-oxidoreductase (EC 1.1.1.95), encoded by DAB00663.1.
- Choline + NAD <-> Betaine aldehyde + NADH + H+ in the cytosol. choline dehydrogenase (EC 1.1.1.1), encoded by DAB02291.1 or DAB02653.1 or DAB02590.1.
- Acetyl-CoA + Glycine -> L-2-Amino-acetoacetate + CoA in the cytosol. Acetyl-CoA:glycine C-acetyltransferase (EC 2.3.1.29), encoded by DAB02749.1.
- Glycine + H+ + Succinyl-CoA -> CoA + CO2 + 5-Aminolevulinate in the cytosol. Succinyl-CoA:glycine C-succinyl-transferase(decarboxylating) (EC 2.3.1.37), no gene assigned.

Subsystem: Glycine, serine and threonine metabolism